glycine betaine degradation I in an organism or community that the file does not name
Subsystem of filtered-Reactions.tbl (DriesClose/Validation-PaRMMoSaHN), a genome-scale metabolic model of an organism or community that the file does not name. It holds 5 reactions and 2 genes.

1. L-serine ammonia-lyase (rxn00165_c0), EC 4.3.1.17, 4.2.1.13
   L-Serine -> Pyruvate + NH3  (cytosol)
   Genes: HFBJIN_08455

2. L-Serine hydro-lyase (deaminating) (rxn00426_c0), EC 4.3.1.17, 4.2.1.13
   L-Serine <-> H2O + Dehydroalanine  (cytosol)
   Genes: HFBJIN_08455

3. 2-Aminoacrylate aminohydrolase (rxn14245_c0), EC 4.3.1.17, 4.2.1.13
   H2O + Dehydroalanine -> Pyruvate + NH3  (cytosol)
   Genes: HFBJIN_08455

4. 5,10-Methylenetetrahydrofolate:glycine hydroxymethyltransferase (rxn00692_c0), EC 2.1.2.1
   H2O + Glycine + 5-10-Methylenetetrahydrofolate <-> L-Serine + Tetrahydrofolate  (cytosol)
   Genes: HFBJIN_09645

5. 5,10-methylenetetrahydromethanopterin:glycine hydroxymethyltransferase (rxn15964_c0), EC 2.1.2.1
   L-Serine + H4MPT -> H2O + Glycine + 5,10-Methylenetetrahydromethanopterin  (cytosol)
   Genes: HFBJIN_09645